One subsystem of LPL_RA8 (Devlin-Moyer/macaw), a genome-scale metabolic model of Lactiplantibacillus plantarum WCFS1: 5 reactions and 10 genes.

reaction | equation | compartment | EC | gene rule | PMID
carbamoyl phosphate synthase;carbamoyl-phosphate synthetase;glutamine-dependent carbamoyl-phosphate synthase;carbamoyl-phosphate synthase (glutamine-hydrolysing);carbamoyl phosphate synthetase | 2 ATP + L-glutamine + hydrogencarbonate + H2O -> 2 ADP + carbamoyl phosphate + L-glutamate + 2 H+ + phosphate | system | 6.3.5.5 | lp_0526 or lp_0527 or lp_1783 or lp_1784 or lp_2700 or lp_2701 | -
ornithine carbamoyltransferase;ornithine carbamoyltransferase, catabolic;L-ornithine carbamoyltransferase | carbamoyl phosphate + L-ornithine <-> L-citrulline + H+ + phosphate | system | 2.1.3.3 | lp_0532 | -
argininosuccinate synthase;arginosuccinate synthetase | ATP + L-aspartate + L-citrulline -> AMP + L-arginino-succinate + diphosphate + H+ | system | 6.3.4.5 | lp_0775 | -
argininosuccinate lyase;argininosuccinase | L-arginino-succinate <-> L-arginine + fumarate | system | 4.3.2.1 | lp_0776 | -
[LysW]-L-glutamate 5-phosphate reductase | C-terminal-gamma-(5-phospho-L-glutamyl )-L-glutamate group + NADPH + H+ -> C-terminal-gamma-(L-glutamyl 5-semialdehyde)-L-glutamyl group + NADP+ + phosphate | system | 1.2.1.38 | lp_0487 | -

Subsystem: L-arginine biosynthesis IV (archaebacteria)